Path2Models BMID000000142749: Taurine and hypotaurine metabolism
Organism: Aciduliprofundum sp. (strain MAR08-339)
1 reaction and 4 genes.
The model assigns no subsystems; reactions are grouped by the KEGG pathway of their KEGG reaction, so a group may be only a fragment of its pathway. Arrows are two-way because the pipeline did not curate directions.

reaction | equation | compartment | EC | gene rule | PMID
MNXR32818_i: L-glutamate:NAD+ oxidoreductase (deaminating) | H2O + NAD(+) + L-glutamate ⇌ H(+) + NADH(2-) + NH4(+) + 2-oxoglutarate | intracellular | 1.4.1.2, 1.4.1.3, 1.4.1.4 | gdhA [AciM339_1347] or ACIM339_RS02220 [AciM339_0461] or ACIM339_RS03005 [AciM339_0622] or gltA [AciM339_0967] | -

Genes: gdhA, ACIM339_RS02220, ACIM339_RS03005, gltA